Indole alkaloid biosynthesis in an organism or community that the file does not name
Subsystem of model_aferrooxidans_new (ruirnunes/MicrobialCommunity), a genome-scale metabolic model of an organism or community that the file does not name. It holds 7 reactions.

1. Strictosidine aglycone <=> Dialdehyde (R05844__in)
   Strictosidine aglycone <=> Dialdehyde  (inside)
   KEGG R05844

2. Dialdehyde + H+ <=> 4,21-Dehydrocorynantheine aldehyde + H2O (R05845__in)
   H+ + Dialdehyde <=> H2O + 4,21-Dehydrocorynantheine aldehyde  (inside)
   KEGG R05845

3. 4,21-Dehydrocorynantheine aldehyde <=> 4,21-Dehydrogeissoschizine (R05824__in)
   4,21-Dehydrocorynantheine aldehyde <=> 4,21-Dehydrogeissoschizine  (inside)
   KEGG R05824

4. 4,21-Dehydrogeissoschizine <=> Cathenamine (R05846__in)
   4,21-Dehydrogeissoschizine <=> Cathenamine  (inside)
   KEGG R05846

5. Chanoclavine-I aldehyde + H+ <=> 6,8-Dimethyl-6,7,8,9-tetradehydroergoline + H2O (R12094__in)
   H+ + Chanoclavine-I aldehyde <=> H2O + 6,8-Dimethyl-6,7,8,9-tetradehydroergoline  (inside)
   KEGG R12094

6. Dihydrochanoclavine-I aldehyde + H+ <=> 6,8-Dimethyl-6,7-didehydroergoline + H2O (R12091__in)
   H+ + Dihydrochanoclavine-I aldehyde <=> H2O + 6,8-Dimethyl-6,7-didehydroergoline  (inside)
   KEGG R12091

7. 16-Epivellosimine <=> Vellosimine (R05826__in)
   16-Epivellosimine <=> Vellosimine  (inside)
   KEGG R05826